Metabolic pathways - Deinococcus sp. D7000 (part 5 of 7)
KEGG pathway deid01100
Organism: Deinococcus sp. D7000 (Prokaryotes > Bacteria > Deinococcota > Deinococcus)
Derived from the reference map by orthology, which does not show that the pathway is active here.
Only part of this genome's gene assignments is listed here.

## Further reactions
  2-trans,6-trans-Farnesal <=> Farnesoic acid. 2-trans,6-trans-Farnesal + NAD+ + H2O <=> Farnesoic acid + NADH + H+ (R08146, EC 1.2.1.3). Catalysed by aldehyde dehydrogenase (NAD+): HLB42_04255.
  L-Threonine <=> 2-Oxobutanoate. L-Threonine <=> 2-Oxobutanoate + Ammonia (R00996, EC 4.3.1.19). Catalysed by threonine dehydratase: HLB42_08525, ilvA.
  (Gal)1 (GlcNAc)2 (S)1 <=> (Gal)1 (GlcNAc)1 (S)1. G13074 + H2O <=> G01391 + N-Acetyl-D-glucosamine (R07809, EC 3.2.1.52). Catalysed by hexosaminidase: HLB42_07365.
  (Gal)1 (GlcNAc)2 (S)2 <=> (Gal)1 (GlcNAc)1 (S)1. G13073 + H2O <=> G01391 + N-Acetyl-D-glucosamine 6-sulfate (R07810, EC 3.2.1.52). Catalysed by hexosaminidase: HLB42_07365.
  N-Acetyl-D-mannosamine <=> N-Acetyl-D-mannosamine 6-phosphate. ATP + N-Acetyl-D-mannosamine <=> ADP + N-Acetyl-D-mannosamine 6-phosphate (R02705, EC 2.7.1.60). Catalysed by N-acylmannosamine kinase: HLB42_19750.
  Ammonia <=> L-Glutamine. ATP + L-Glutamate + Ammonia <=> ADP + Orthophosphate + L-Glutamine (R00253, EC 6.3.1.2). Catalysed by glutamine synthetase: HLB42_04725, glnA (HLB42_04735).
  (2R)-O-Phospho-3-sulfolactate <=> (2R)-3-Sulfolactate. (2R)-O-Phospho-3-sulfolactate + H2O <=> (2R)-3-Sulfolactate + Orthophosphate (R05789, EC 3.1.3.71). Catalysed by 2-phosphosulfolactate phosphatase: HLB42_08750.
  (2R)-3-Sulfolactate <=> 3-Sulfopyruvate. (2R)-3-Sulfolactate + NAD+ <=> 3-Sulfopyruvate + NADH + H+ (R07136, EC 1.1.1.37). Catalysed by malate dehydrogenase: HLB42_14930.
  L-Arginine <=> L-Ornithine + Urea. L-Arginine + H2O <=> L-Ornithine + Urea (R00551, EC 3.5.3.1). Catalysed by arginase: rocF (HLB42_01175).
  L-Tyrosine <=> 3-(4-Hydroxyphenyl)pyruvate. L-Tyrosine + 2-Oxoglutarate <=> 3-(4-Hydroxyphenyl)pyruvate + L-Glutamate (R00734, EC 2.6.1.1, 2.6.1.9). Catalysed by aspartate aminotransferase: HLB42_04305; histidinol-phosphate aminotransferase: HLB42_04940, HLB42_17930.
  3-Oxopropanoate <=> Acetyl-CoA. 3-Oxopropanoate + CoA + NAD+ <=> Acetyl-CoA + CO2 + NADH + H+ (R00705, EC 1.2.1.18, 1.2.1.27). Catalysed by malonate-semialdehyde dehydrogenase (acetylating) / methylmalonate-semialdehyde dehydrogenase: HLB42_19945.
  3-Oxopropanoate <=> Acetyl-CoA. 3-Oxopropanoate + CoA + NADP+ <=> Acetyl-CoA + CO2 + NADPH + H+ (R00706, EC 1.2.1.18). Catalysed by malonate-semialdehyde dehydrogenase (acetylating) / methylmalonate-semialdehyde dehydrogenase: HLB42_19945.
  Nitrate <=> Nitrite. Nitrite + Acceptor + H2O <=> Nitrate + Reduced acceptor (R00798, EC 1.7.99.-). Catalysed by assimilatory nitrate reductase catalytic subunit: HLB42_19785.
  (GalNAc)2 (GlcA)1 (S)1 <=> DWA-2. G13043 + H2O <=> DWA-2 + N-Acetylgalactosamine (R07824, EC 3.2.1.35). Catalysed by hyaluronoglucosaminidase: HLB42_05620.
  Acetoacetate <=> (R)-3-Hydroxybutanoate. (R)-3-Hydroxybutanoate + NAD+ <=> Acetoacetate + NADH + H+ (R01361, EC 1.1.1.30). Catalysed by 3-hydroxybutyrate dehydrogenase: HLB42_09065.
  3-Aminopropanal <=> beta-Alanine. 3-Aminopropanal + NAD+ + H2O <=> beta-Alanine + NADH + H+ (R00904, EC 1.2.1.3). Catalysed by aldehyde dehydrogenase (NAD+): HLB42_04255.
  S-Adenosyl-L-methionine <=> S-Adenosyl-L-homocysteine. S-Adenosyl-L-methionine + DNA cytosine <=> S-Adenosyl-L-homocysteine + 5-Methylcytosine in DNA (R04858, EC 2.1.1.37). Catalysed by DNA (cytosine-5)-methyltransferase 1: dcm (HLB42_13950), dcm (HLB42_16415), dcm (HLB42_21675).
  1D-myo-Inositol 3-phosphate <=> myo-Inositol. 1D-myo-Inositol 3-phosphate + H2O <=> myo-Inositol + Orthophosphate (R01187, EC 3.1.3.25). Catalysed by myo-inositol-1(or 4)-monophosphatase: HLB42_00735.
  1-Acyl-sn-glycerol 3-phosphate <=> Phosphatidate. Phosphatidate + CoA <=> 1-Acyl-sn-glycerol 3-phosphate + Acyl-CoA (R02241, EC 2.3.1.51). Catalysed by 1-acyl-sn-glycerol-3-phosphate acyltransferase: HLB42_02535, HLB42_09375, HLB42_19255.
  (S)-1-Pyrroline-5-carboxylate <=> L-Proline. L-Proline + NAD+ <=> (S)-1-Pyrroline-5-carboxylate + NADH + H+ (R01248, EC 1.5.1.2). Catalysed by pyrroline-5-carboxylate reductase: proC, HLB42_18290.
  delta-Carotene <=> alpha-Carotene (R06962, EC 5.5.1.19). Catalysed by lycopene beta-cyclase: HLB42_07190.
  3-(Methylthio)propanoyl-CoA <=> 3-(Methylthio)acryloyl-CoA. 3-(Methylthio)propanoyl-CoA + Acceptor <=> 3-(Methylthio)acryloyl-CoA + Reduced acceptor (R11130, EC 1.3.99.41). Catalysed by 3-(methylsulfanyl)propanoyl-CoA dehydrogenase: HLB42_16605.
  1,6-Anhydro-N-acetyl-beta-muramate <=> N-Acetylmuramic acid 6-phosphate. ATP + 1,6-Anhydro-N-acetyl-beta-muramate + H2O <=> ADP + N-Acetylmuramic acid 6-phosphate (R12755, EC 2.7.1.170). Catalysed by anhydro-N-acetylmuramic acid kinase: HLB42_19085.
  3-Phospho-D-glycerate <=> 3-Phosphonooxypyruvate. 3-Phospho-D-glycerate + NAD+ <=> 3-Phosphonooxypyruvate + NADH + H+ (R01513, EC 1.1.1.95). Catalysed by D-3-phosphoglycerate dehydrogenase / 2-oxoglutarate reductase: HLB42_10955.
  Chorismate <=> Prephenate (R01715, EC 5.4.99.5). Catalysed by 3-deoxy-7-phosphoheptulonate synthase / chorismate mutase: HLB42_07225.
  Prephenate <=> Phenylpyruvate. Prephenate <=> Phenylpyruvate + H2O + CO2 (R01373, EC 4.2.1.51). Catalysed by prephenate dehydratase: HLB42_08585.
  Phenylpyruvate <=> L-Phenylalanine. L-Phenylalanine + 2-Oxoglutarate <=> Phenylpyruvate + L-Glutamate (R00694, EC 2.6.1.1, 2.6.1.9). Catalysed by aspartate aminotransferase: HLB42_04305; histidinol-phosphate aminotransferase: HLB42_04940, HLB42_17930.
  Prephenate <=> 3-(4-Hydroxyphenyl)pyruvate. Prephenate + NAD+ <=> 3-(4-Hydroxyphenyl)pyruvate + CO2 + NADH + H+ (R01728, EC 1.3.1.12). Catalysed by prephenate dehydrogenase: HLB42_03740.
  1-Acylglycerol <=> Glycerol. 1-Acylglycerol + H2O <=> Glycerol + Fatty acid (R01351, EC 3.1.1.23). Catalysed by acylglycerol lipase: HLB42_11540.
  alpha-D-Glucose 6-phosphate <=> D-Glucose 1-phosphate. D-Glucose 1-phosphate <=> alpha-D-Glucose 6-phosphate (R00959, EC 5.4.2.2). Catalysed by phosphoglucomutase: HLB42_09130.
  Siroheme <=> 12,18-Didecarboxysiroheme. Siroheme <=> 12,18-Didecarboxysiroheme + 2 CO2 (R12000, EC 4.1.1.111). Catalysed by siroheme decarboxylase: HLB42_06045.
  L-Ornithine <=> D-Ornithine (R00672, EC 5.1.1.12). Catalysed by ornithine racemase: HLB42_09150.
  L-Arogenate <=> L-Phenylalanine. L-Arogenate <=> L-Phenylalanine + H2O + CO2 (R00691, EC 4.2.1.51). Catalysed by prephenate dehydratase: HLB42_08585.
  O-Acetyl-L-serine + Hydrogen sulfide <=> L-Cysteine. O-Acetyl-L-serine + Hydrogen sulfide <=> L-Cysteine + Acetate (R00897, EC 2.5.1.47). Catalysed by cysteine synthase: cysK (HLB42_16535).
  UDP-N-acetyl-alpha-D-glucosamine <=> UDP-N-acetyl-D-mannosamine (R00420, EC 5.1.3.14). Catalysed by UDP-N-acetylglucosamine 2-epimerase (non-hydrolysing): wecB (HLB42_08065).
  UDP-alpha-D-galactose <=> UDP-alpha-D-galactofuranose (R00505, EC 5.4.99.9). Catalysed by UDP-galactopyranose mutase: glf (HLB42_19230).
  Hexadecanoic acid <=> Palmitoyl-CoA. ATP + Hexadecanoic acid + CoA <=> AMP + Palmitoyl-CoA + Diphosphate (R01280, EC 6.2.1.3). Catalysed by long-chain-fatty-acid---CoA ligase: HLB42_09360, HLB42_10255.
  Ubiquinone + NADH + H+ => Ubiquinol + NAD+. Ubiquinone + NADH + H+ + 4 H+ <=> Ubiquinol + NAD+ + 4 H+ (R11945, EC 7.1.1.2). Catalysed by NADH-quinone oxidoreductase subunit A: HLB42_02845; NADH-quinone oxidoreductase subunit B: HLB42_02850; NADH-quinone oxidoreductase subunit C: HLB42_02855; NADH-quinone oxidoreductase subunit D: nuoD (HLB42_02860); NADH-quinone oxidoreductase subunit E: nuoE (HLB42_02865); NADH-quinone oxidoreductase subunit F: nuoF (HLB42_02870); NADH-quinone oxidoreductase subunit G: nuoG (HLB42_02875); NADH-quinone oxidoreductase subunit H: nuoH (HLB42_02880); NADH-quinone oxidoreductase subunit I: nuoI (HLB42_02885); NADH-quinone oxidoreductase subunit J: HLB42_02890; NADH-quinone oxidoreductase subunit K: nuoK (HLB42_02895); NADH-quinone oxidoreductase subunit L: nuoL (HLB42_02900); NADH-quinone oxidoreductase subunit M: HLB42_02905; NADH-quinone oxidoreductase subunit N: HLB42_02910.
  D-Ribose 5-phosphate <=> 5-Phospho-alpha-D-ribose 1-diphosphate. ATP + D-Ribose 5-phosphate <=> AMP + 5-Phospho-alpha-D-ribose 1-diphosphate (R01049, EC 2.7.6.1). Catalysed by ribose-phosphate pyrophosphokinase: HLB42_03345.
  D-Ribose 5-phosphate + D-Glyceraldehyde 3-phosphate + L-Glutamine <=> Pyridoxal phosphate. D-Ribose 5-phosphate + D-Glyceraldehyde 3-phosphate + L-Glutamine <=> Pyridoxal phosphate + L-Glutamate + 3 H2O + Orthophosphate (R10089, EC 4.3.3.6). Catalysed by pyridoxal 5'-phosphate synthase pdxS subunit: pdxS (HLB42_08245); pyridoxal 5'-phosphate synthase pdxT subunit: pdxT (HLB42_08240).
  2-Oxoadipate <=> Glutaryl-CoA. 2-Oxoadipate + CoA + NAD+ <=> Glutaryl-CoA + CO2 + NADH + H+ (R01933, EC 1.2.1.-). Catalysed by dihydrolipoyl dehydrogenase: lpdA; 2-oxoglutarate dehydrogenase E2 component (dihydrolipoamide succinyltransferase): odhB.
  Malonyl-[acyl-carrier protein] + Hexadecanoyl-[acp] <=> 3-Oxostearoyl-[acp]. Hexadecanoyl-[acp] + Malonyl-[acyl-carrier protein] <=> 3-Oxostearoyl-[acp] + Acyl-carrier protein + CO2 (R07762, EC 2.3.1.179). Catalysed by 3-oxoacyl-[acyl-carrier-protein] synthase II: fabF.
  3-Oxostearoyl-[acp] <=> (3R)-3-Hydroxyoctadecanoyl-[acyl-carrier protein]. 3-Oxostearoyl-[acp] + NADPH + H+ <=> (3R)-3-Hydroxyoctadecanoyl-[acyl-carrier protein] + NADP+ (R07763, EC 1.1.1.100). Catalysed by 3-oxoacyl-[acyl-carrier protein] reductase: HLB42_12175, fabG, tmpR, HLB42_16140, HLB42_18795, HLB42_19825, HLB42_19975.
  (3R)-3-Hydroxyoctadecanoyl-[acyl-carrier protein] <=> (2E)-Octadecenoyl-[acp]. (3R)-3-Hydroxyoctadecanoyl-[acyl-carrier protein] <=> (2E)-Octadecenoyl-[acp] + H2O (R07764, EC 2.3.1.-, 4.2.1.-). Catalysed by 3-hydroxyacyl-[acyl-carrier-protein] dehydratase: fabZ.
  (2E)-Octadecenoyl-[acp] <=> Octadecanoyl-[acyl-carrier protein]. (2E)-Octadecenoyl-[acp] + NADH + H+ <=> Octadecanoyl-[acyl-carrier protein] + NAD+ (R07765, EC 1.3.1.9). Catalysed by enoyl-[acyl-carrier protein] reductase I: HLB42_14795.
  Retinol <=> Retinal. Retinol + NAD+ <=> Retinal + NADH + H+ (R02124, EC 1.1.1.1). Catalysed by alcohol dehydrogenase, propanol-preferring: HLB42_20025.
  CoA <=> Acyl-carrier protein. CoA + Apo-[acyl-carrier protein] <=> Adenosine 3',5'-bisphosphate + Acyl-carrier protein (R01625, EC 2.7.8.7). Catalysed by holo-[acyl-carrier protein] synthase: HLB42_04660.
  Hexadecanoyl-[acp] <=> Hexadecenoyl-[acyl-carrier protein]. Hexadecanoyl-[acp] + 2 Reduced ferredoxin + Oxygen + 2 H+ <=> Hexadecenoyl-[acyl-carrier protein] + 2 Oxidized ferredoxin + 2 H2O (R08161, EC 1.14.19.2). Catalysed by acyl-[acyl-carrier protein] desaturase: HLB42_04945.
  Acetoacetyl-CoA <=> Acetoacetate. Succinyl-CoA + Acetoacetate <=> Succinate + Acetoacetyl-CoA (R00410, EC 2.8.3.5). Catalysed by 3-oxoacid CoA-transferase: HLB42_08125; 3-oxoacid CoA-transferase subunit A: HLB42_08465; 3-oxoacid CoA-transferase subunit B: HLB42_08470.
  Acetoacetyl-CoA <=> (S)-3-Hydroxybutanoyl-CoA. (S)-3-Hydroxybutanoyl-CoA + NADP+ <=> Acetoacetyl-CoA + NADPH + H+ (R01976, EC 1.1.1.157). Catalysed by 3-hydroxybutyryl-CoA dehydrogenase: HLB42_07330.
  3-Oxopropanoate <=> beta-Alanine. beta-Alanine + 2-Oxoglutarate <=> 3-Oxopropanoate + L-Glutamate (R00908, EC 2.6.1.19, 2.6.1.55). Catalysed by 4-aminobutyrate aminotransferase: HLB42_02500; taurine---2-oxoglutarate transaminase: HLB42_19950.
  Propanoyl-CoA <=> Propanoyl phosphate. Propanoyl-CoA + Orthophosphate <=> Propanoyl phosphate + CoA (R00921, EC 2.3.1.8). Catalysed by phosphate acetyltransferase: pta.
  Propanoyl-CoA <=> 2-Methylacetoacetyl-CoA. Propanoyl-CoA + Acetyl-CoA <=> CoA + 2-Methylacetoacetyl-CoA (R00927, EC 2.3.1.16). Catalysed by acetyl-CoA acyltransferase: HLB42_05170, HLB42_06905, HLB42_18980.
  Propanoyl-CoA <=> Enzyme N6-(S-propyldihydrolipoyl)lysine. Propanoyl-CoA + Enzyme N6-(dihydrolipoyl)lysine <=> CoA + Enzyme N6-(S-propyldihydrolipoyl)lysine (R10998, EC 2.3.1.168). Catalysed by 2-oxoisovalerate dehydrogenase E2 component (dihydrolipoyl transacylase): HLB42_16845.
  2-Chloro-3-oxoadipate <=> 2,5-Dichloro-4-oxohex-2-enedioate. 2,5-Dichloro-4-oxohex-2-enedioate + 2 NADH + 2 H+ <=> 2-Chloro-3-oxoadipate + Hydrochloric acid + 2 NAD+ (R06848, EC 1.3.1.32). Catalysed by maleylacetate reductase: HLB42_17155.
  2,5-Dichloro-4-oxohex-2-enedioate <=> 2,5-Dichloro-carboxymethylenebut-2-en-4-olide. 2,5-Dichloro-carboxymethylenebut-2-en-4-olide + H2O <=> 2,5-Dichloro-4-oxohex-2-enedioate (R06835, EC 3.1.1.45). Catalysed by carboxymethylenebutenolidase: HLB42_15500.
  L-Glutamate <=> L-Glutamine. L-Glutamine + H2O <=> L-Glutamate + Ammonia (R00256, EC 3.5.1.2, 6.3.5.5). Catalysed by carbamoyl-phosphate synthase large subunit: carB; carbamoyl-phosphate synthase small subunit: carA; phosphoribosylformylglycinamidine synthase subunit PurQ / glutaminase: purQ.
  L-Glutamate <=> D-Glutamate (R00260, EC 5.1.1.3). Catalysed by glutamate racemase: HLB42_11570, HLB42_12880.
  2-Oxoglutarate <=> L-Glutamate. 2 L-Glutamate + NADP+ <=> L-Glutamine + 2-Oxoglutarate + NADPH + H+ (R00114, EC 1.4.1.13). Catalysed by glutamate synthase (NADPH) large chain: HLB42_13675; glutamate synthase (NADPH) small chain: HLB42_13670.
  L-Glutamate <=> (S)-1-Pyrroline-5-carboxylate. (S)-1-Pyrroline-5-carboxylate + NAD+ + 2 H2O <=> L-Glutamate + NADH + H+ (R00707, EC 1.2.1.88). Catalysed by 1-pyrroline-5-carboxylate dehydrogenase: HLB42_11440, pruA.
  2-Oxoglutarate <=> L-Glutamate. L-Glutamate + NAD+ + H2O <=> 2-Oxoglutarate + Ammonia + NADH + H+ (R00243, EC 1.4.1.3). Catalysed by glutamate dehydrogenase (NAD(P)+): HLB42_10675, HLB42_10680.
  Glyoxylate <=> 2-Hydroxy-3-oxopropanoate. 2 Glyoxylate <=> 2-Hydroxy-3-oxopropanoate + CO2 (R00013, EC 4.1.1.47). Catalysed by tartronate-semialdehyde synthase: gcl (HLB42_15680).
  (4R)-4-Hydroxy-2-oxoglutarate <=> L-erythro-4-Hydroxyglutamate. L-erythro-4-Hydroxyglutamate + 2-Oxoglutarate <=> (4R)-4-Hydroxy-2-oxoglutarate + L-Glutamate (R05052, EC 2.6.1.1). Catalysed by aspartate aminotransferase: HLB42_04305.
  L-erythro-4-Hydroxyglutamate <=> L-1-Pyrroline-3-hydroxy-5-carboxylate. L-1-Pyrroline-3-hydroxy-5-carboxylate + NAD+ + 2 H2O <=> L-erythro-4-Hydroxyglutamate + NADH + H+ (R04444, EC 1.2.1.88). Catalysed by 1-pyrroline-5-carboxylate dehydrogenase: HLB42_11440, pruA.
  L-erythro-4-Hydroxyglutamate <=> L-1-Pyrroline-3-hydroxy-5-carboxylate. L-1-Pyrroline-3-hydroxy-5-carboxylate + NADP+ + 2 H2O <=> L-erythro-4-Hydroxyglutamate + NADPH + H+ (R04445, EC 1.2.1.88). Catalysed by 1-pyrroline-5-carboxylate dehydrogenase: HLB42_11440, pruA.
  L-erythro-4-Hydroxyglutamate <=> L-4-Hydroxyglutamate semialdehyde. L-erythro-4-Hydroxyglutamate + NADH + H+ <=> L-4-Hydroxyglutamate semialdehyde + NAD+ + H2O (R05051, EC 1.2.1.88). Catalysed by 1-pyrroline-5-carboxylate dehydrogenase: HLB42_11440, pruA.
  Glyoxylate <=> Glycolate. Glycolate + Acceptor <=> Glyoxylate + Reduced acceptor (R00476, EC 1.1.99.14). Catalysed by glycolate dehydrogenase FAD-linked subunit: HLB42_04815; glycolate dehydrogenase iron-sulfur subunit: glcF.
  L-Serine + Glyoxylate <=> Glycine + Hydroxypyruvate. L-Serine + Pyruvate <=> Hydroxypyruvate + L-Alanine (R00585, EC 2.6.1.51). Catalysed by alanine-glyoxylate transaminase / serine-glyoxylate transaminase / serine-pyruvate transaminase: HLB42_08210.
  Pyridoxine <=> Pyridoxine phosphate. ATP + Pyridoxine <=> ADP + Pyridoxine phosphate (R01909, EC 2.7.1.35). Catalysed by pyridoxine kinase: pdxY (HLB42_04140).
  Hydroxypyruvate <=> 2-Hydroxy-3-oxopropanoate (R01394, EC 5.3.1.22). Catalysed by hydroxypyruvate isomerase: HLB42_15685.
  Glycine <=> L-2-Amino-3-oxobutanoic acid. Acetyl-CoA + Glycine <=> CoA + L-2-Amino-3-oxobutanoic acid (R00371, EC 2.3.1.29). Catalysed by glycine C-acetyltransferase: HLB42_16720.
  Glycine <=> L-Threonine. L-Threonine <=> Glycine + Acetaldehyde (R00751, EC 4.1.2.48). Catalysed by threonine aldolase: HLB42_03430.
  L-Threonine <=> L-2-Amino-3-oxobutanoic acid. L-Threonine + NAD+ <=> L-2-Amino-3-oxobutanoic acid + NADH + H+ (R01465, EC 1.1.1.103). Catalysed by threonine 3-dehydrogenase: tdh (HLB42_12155).
  (S)-Lactate <=> Acetate. (S)-Lactate + Oxygen <=> Acetate + CO2 + H2O (R00319, EC 1.13.12.4). Catalysed by lactate 2-monooxygenase: HLB42_04825.
  Acetate <=> Acetyl adenylate. ATP + Acetate <=> Diphosphate + Acetyl adenylate (R00316, EC 6.2.1.1). Catalysed by acetyl-CoA synthetase: acs.
  Acetyl adenylate <=> Acetyl-CoA. Acetyl adenylate + CoA <=> AMP + Acetyl-CoA (R00236, EC 6.2.1.1). Catalysed by acetyl-CoA synthetase: acs.
  Acetaldehyde <=> Acetate. Acetaldehyde + NAD+ + H2O <=> Acetate + NADH + H+ (R00710, EC 1.2.1.3). Catalysed by aldehyde dehydrogenase (NAD+): HLB42_04255.
  Pyruvate <=> (R)-Lactate. (R)-Lactate + 2 Ferricytochrome c <=> Pyruvate + 2 Ferrocytochrome c + 2 H+ (R00197, EC 1.1.2.4). Catalysed by D-lactate dehydrogenase (cytochrome): HLB42_12690.
  Acetyl phosphate <=> Acetate. Acetyl phosphate + H2O <=> Acetate + Orthophosphate (R00317, EC 3.6.1.7). Catalysed by acylphosphatase: HLB42_06590.
  Pyruvate <=> Acetyl-CoA. Pyruvate + CoA + NAD+ <=> Acetyl-CoA + CO2 + NADH + H+ (R00209, EC 1.2.1.104). Catalysed by pyruvate dehydrogenase E1 component subunit alpha: pdhA (HLB42_13310); pyruvate dehydrogenase E1 component subunit beta: HLB42_13305; pyruvate dehydrogenase E1 component: aceE (HLB42_14670); dihydrolipoyl dehydrogenase: lpdA; pyruvate dehydrogenase E2 component (dihydrolipoyllysine-residue acetyltransferase): HLB42_14665.
  Pyruvate <=> (S)-Lactate. (S)-Lactate + NAD+ <=> Pyruvate + NADH + H+ (R00703, EC 1.1.1.27). Catalysed by L-lactate dehydrogenase: HLB42_11695.
  Pyruvate <=> L-Cysteine. L-Cysteine + H2O <=> Hydrogen sulfide + Pyruvate + Ammonia (R00782, EC 4.4.1.13). Catalysed by cysteine-S-conjugate beta-lyase: HLB42_07155.
  L-Cystine <=> Thiocysteine. L-Cystine + H2O <=> Pyruvate + Ammonia + Thiocysteine (R02408, EC 4.4.1.13). Catalysed by cysteine-S-conjugate beta-lyase: HLB42_07155.
  L-Cysteate <=> 3-Sulfopyruvate. L-Cysteate + 2-Oxoglutarate <=> 3-Sulfopyruvate + L-Glutamate (R02433, EC 2.6.1.1). Catalysed by aspartate aminotransferase: HLB42_04305.
  D-Alanine <=> D-Alanyl-D-alanine. ATP + 2 D-Alanine <=> ADP + Orthophosphate + D-Alanyl-D-alanine (R01150, EC 6.3.2.4). Catalysed by D-alanine-D-alanine ligase: HLB42_04145.
  Pyruvate <=> Mercaptopyruvate. Mercaptopyruvate + Thioredoxin <=> Hydrogen sulfide + Pyruvate + Thioredoxin disulfide (R03105, EC 2.8.1.2). Catalysed by thiosulfate/3-mercaptopyruvate sulfurtransferase: HLB42_03195, HLB42_14270.
  Pyruvate <=> Acetate. Pyruvate + Ubiquinone + H2O <=> Acetate + Ubiquinol + CO2 (R03145, EC 1.2.5.1). Catalysed by pyruvate dehydrogenase (quinone): HLB42_19410.
  3-Sulfinylpyruvate <=> 3-Sulfino-L-alanine. 3-Sulfino-L-alanine + 2-Oxoglutarate <=> 3-Sulfinylpyruvate + L-Glutamate (R02619, EC 2.6.1.1). Catalysed by aspartate aminotransferase: HLB42_04305.
  L-Cysteine + [Enzyme]-cysteine <=> [Enzyme]-S-sulfanylcysteine. [Enzyme]-cysteine + L-Cysteine <=> [Enzyme]-S-sulfanylcysteine + L-Alanine (R07460, EC 2.8.1.7). Catalysed by cysteine desulfurase: HLB42_08480.
  Taurine <=> Sulfoacetaldehyde. Taurine + 2-Oxoglutarate <=> Sulfoacetaldehyde + L-Glutamate (R01684, EC 2.6.1.55). Catalysed by taurine---2-oxoglutarate transaminase: HLB42_19950.
  Mercaptopyruvate <=> L-Cysteine. L-Cysteine + 2-Oxoglutarate <=> Mercaptopyruvate + Glutamate (R00896, EC 2.6.1.1). Catalysed by aspartate aminotransferase: HLB42_04305.
  Phosphoenolpyruvate <=> Pyruvate. Nucleoside triphosphate + Pyruvate <=> NDP + Phosphoenolpyruvate (R02320, EC 2.7.1.40). Catalysed by pyruvate kinase: pyk.
  2-Oxoglutarate <=> Succinyl-CoA. 2-Oxoglutarate + CoA + NAD+ <=> Succinyl-CoA + CO2 + NADH + H+ (R08549, EC 1.2.1.105). Catalysed by 2-oxoglutarate dehydrogenase E1 component: HLB42_14720; dihydrolipoyl dehydrogenase: lpdA; 2-oxoglutarate dehydrogenase E2 component (dihydrolipoamide succinyltransferase): odhB.
  D-Glutamate <=> D-Glutamine. D-Glutamine + H2O <=> D-Glutamate + Ammonia (R01579, EC 3.5.1.2). Catalysed by phosphoribosylformylglycinamidine synthase subunit PurQ / glutaminase: purQ.
  Succinate semialdehyde <=> 2,4-Dihydroxyhept-2-enedioate. Succinate semialdehyde + Pyruvate <=> 2,4-Dihydroxyhept-2-enedioate (R01647, EC 4.1.2.52). Catalysed by 4-hydroxy-2-oxoheptanedioate aldolase: hpaI (HLB42_19580).
  2-Hydroxy-6-oxoocta-2,4,7-trienoate <=> 3-Vinylcatechol. 3-Vinylcatechol + Oxygen <=> 2-Hydroxy-6-oxoocta-2,4,7-trienoate (R05404, EC 1.13.11.2). Catalysed by catechol 2,3-dioxygenase: HLB42_17095.
  2-Methylpropanoyl-CoA <=> 2-Methylprop-2-enoyl-CoA. 2-Methylpropanoyl-CoA + Acceptor <=> 2-Methylprop-2-enoyl-CoA + Reduced acceptor (R02661, EC 1.3.8.7). Catalysed by acyl-CoA dehydrogenase: HLB42_04870, HLB42_18995, HLB42_19185.
  (S)-3-Hydroxyisobutyrate <=> (S)-Methylmalonate semialdehyde. (S)-3-Hydroxyisobutyrate + NAD+ <=> (S)-Methylmalonate semialdehyde + NADH + H+ (R05066, EC 1.1.1.31). Catalysed by 3-hydroxyisobutyrate dehydrogenase: HLB42_07385.
  (S)-Methylmalonate semialdehyde <=> Propanoyl-CoA. (S)-Methylmalonate semialdehyde + CoA + NAD+ <=> Propanoyl-CoA + CO2 + NADH + H+ (R00935, EC 1.2.1.27). Catalysed by malonate-semialdehyde dehydrogenase (acetylating) / methylmalonate-semialdehyde dehydrogenase: HLB42_19945.
  (S)-Methylmalonate semialdehyde <=> Methylmalonate. (S)-Methylmalonate semialdehyde + NAD+ + H2O <=> Methylmalonate + NADH + H+ (R03869, EC 1.2.1.3). Catalysed by aldehyde dehydrogenase (NAD+): HLB42_04255.
  2-Methylpropanoyl-CoA <=> [Dihydrolipoyllysine-residue (2-methylpropanoyl)transferase] S-(2-methylpropanoyl)dihydrolipoyllysine. 2-Methylpropanoyl-CoA + Enzyme N6-(dihydrolipoyl)lysine <=> CoA + [Dihydrolipoyllysine-residue (2-methylpropanoyl)transferase] S-(2-methylpropanoyl)dihydrolipoyllysine (R02662, EC 2.3.1.168). Catalysed by 2-oxoisovalerate dehydrogenase E2 component (dihydrolipoyl transacylase): HLB42_16845.
  2-Phenylacetamide <=> Phenylacetic acid. 2-Phenylacetamide + H2O <=> Phenylacetic acid + Ammonia (R02540, EC 3.5.1.4). Catalysed by amidase: HLB42_06495, HLB42_08580.
  4-Hydroxyphenylacetate <=> 3,4-Dihydroxyphenylacetate. 4-Hydroxyphenylacetate + Oxygen + NADH + H+ <=> 3,4-Dihydroxyphenylacetate + NAD+ + H2O (R02698, EC 1.14.14.9). Catalysed by 4-hydroxyphenylacetate 3-monooxygenase: hpaB (HLB42_19560).
  Mandelonitrile <=> Prunasin. Prunasin + H2O <=> Mandelonitrile + D-Glucose (R02558, EC 3.2.1.21). Catalysed by beta-glucosidase: HLB42_08350; beta-glucosidase: HLB42_08340.
  Prunasin <=> Amygdalin. Prunasin + D-Glucose <=> Amygdalin + H2O (R02985, EC 3.2.1.21). Catalysed by beta-glucosidase: HLB42_08350; beta-glucosidase: HLB42_08340.
  Quercetin <=> Isoquercitrin. Isoquercitrin + H2O <=> Quercetin + beta-D-Glucose (R13065, EC 3.2.1.21). Catalysed by beta-glucosidase: HLB42_08350; beta-glucosidase: HLB42_08340.
  Itaconate <=> Itaconyl-CoA. ATP + Itaconate + CoA <=> ADP + Orthophosphate + Itaconyl-CoA (R02404, EC 6.2.1.5). Catalysed by succinyl-CoA synthetase alpha subunit: sucD; succinyl-CoA synthetase beta subunit: sucC.
  Glycerone phosphate <=> Methylglyoxal. Glycerone phosphate <=> Methylglyoxal + Orthophosphate (R01016, EC 4.2.3.3). Catalysed by methylglyoxal synthase: HLB42_02065.
  GTP <=> Guanosine 3'-diphosphate 5'-triphosphate. ATP + GTP <=> AMP + Guanosine 3'-diphosphate 5'-triphosphate (R00429, EC 2.7.6.5). Catalysed by GTP diphosphokinase / guanosine-3',5'-bis(diphosphate) 3'-diphosphatase: HLB42_12735.
  Guanosine 3',5'-bis(diphosphate) <=> GDP. Guanosine 3',5'-bis(diphosphate) + H2O <=> GDP + Diphosphate (R00336, EC 3.1.7.2). Catalysed by GTP diphosphokinase / guanosine-3',5'-bis(diphosphate) 3'-diphosphatase: HLB42_12735.
  GDP <=> GTP. GTP + Pyruvate <=> GDP + Phosphoenolpyruvate (R00430, EC 2.7.1.40). Catalysed by pyruvate kinase: pyk.
  Guanine <=> GMP. GMP + Diphosphate <=> Guanine + 5-Phospho-alpha-D-ribose 1-diphosphate (R01229, EC 2.4.2.22, 2.4.2.8). Catalysed by hypoxanthine phosphoribosyltransferase: hpt (HLB42_02830); xanthine phosphoribosyltransferase: xpt (HLB42_02605).
  Xanthine <=> Xanthosine 5'-phosphate. Xanthosine 5'-phosphate + Diphosphate <=> Xanthine + 5-Phospho-alpha-D-ribose 1-diphosphate (R02142, EC 2.4.2.22, 2.4.2.8). Catalysed by hypoxanthine phosphoribosyltransferase: hpt; xanthine phosphoribosyltransferase: xpt.
  Xanthosine 5'-phosphate <=> Xanthosine. Xanthosine 5'-phosphate + H2O <=> Xanthosine + Orthophosphate (R02719, EC 3.1.3.5). Catalysed by 5'-nucleotidase: HLB42_10525, HLB42_21060; 5'/3'-nucleotidase: surE; 5'-nucleotidase / UDP-sugar diphosphatase: HLB42_03940.
  Xanthosine <=> Xanthine. Xanthosine + Orthophosphate <=> Xanthine + alpha-D-Ribose 1-phosphate (R02297, EC 2.4.2.1). Catalysed by purine-nucleoside phosphorylase: deoD.
  dGTP <=> dGMP. dGTP + H2O <=> dGMP + Diphosphate (R01855, EC 3.6.1.-). Catalysed by XTP/dITP diphosphohydrolase: rdgB (HLB42_14255).
  dGTP <=> Deoxyguanosine. dGTP + H2O <=> Deoxyguanosine + Triphosphate (R01856, EC 3.1.5.1). Catalysed by dGTPase: HLB42_10485.
  Deoxyguanosine <=> dGMP. dGMP + H2O <=> Deoxyguanosine + Orthophosphate (R01968, EC 3.1.3.5). Catalysed by 5'-nucleotidase: HLB42_10525, HLB42_21060; 5'/3'-nucleotidase: surE; 5'-nucleotidase / UDP-sugar diphosphatase: HLB42_03940.
  Deoxyguanosine <=> Guanine. Deoxyguanosine + Orthophosphate <=> Guanine + 2-Deoxy-D-ribose 1-phosphate (R01969, EC 2.4.2.1). Catalysed by purine-nucleoside phosphorylase: deoD.
  Dihydrofolate <=> Folate. Dihydrofolate + NAD+ <=> Folate + NADH + H+ (R02235, EC 1.5.1.3). Catalysed by dihydrofolate reductase: HLB42_15635.
  Folate <=> Tetrahydrofolate. Tetrahydrofolate + 2 NAD+ <=> Folate + 2 NADH + 2 H+ (R00937, EC 1.5.1.3). Catalysed by dihydrofolate reductase: HLB42_15635.
  Tetrahydrofolate <=> 10-Formyltetrahydrofolate. 10-Formyltetrahydrofolate + H2O <=> Formate + Tetrahydrofolate (R00944, EC 3.5.1.10). Catalysed by formyltetrahydrofolate deformylase: purU (HLB42_06575).
  Folinic acid <=> 5,10-Methenyltetrahydrofolate. ATP + Folinic acid + H+ <=> ADP + Orthophosphate + 5,10-Methenyltetrahydrofolate (R02301, EC 6.3.3.2). Catalysed by 5-formyltetrahydrofolate cyclo-ligase: HLB42_01290, HLB42_12455.
  Tetrahydrofolate <=> 10-Formyltetrahydrofolate. L-Methionyl-tRNA + 10-Formyltetrahydrofolate <=> Tetrahydrofolate + N-Formylmethionyl-tRNA (R03940, EC 2.1.2.9). Catalysed by methionyl-tRNA formyltransferase: HLB42_07105.
  Tetrahydrofolate <=> 5,10-Methenyltetrahydrofolate. 5'-Phosphoribosylglycinamide + 5,10-Methenyltetrahydrofolate + H2O <=> 5'-Phosphoribosyl-N-formylglycinamide + Tetrahydrofolate (R04326, EC 2.1.2.2). Catalysed by phosphoribosylglycinamide formyltransferase 1: HLB42_14235.
  Folate <=> Tetrahydrofolate. Tetrahydrofolate + 2 NADP+ <=> Folate + 2 NADPH + 2 H+ (R00940, EC 1.5.1.3). Catalysed by dihydrofolate reductase: HLB42_15635.
  Dihydrofolate <=> Folate. Dihydrofolate + NADP+ <=> Folate + NADPH + H+ (R02236, EC 1.5.1.3). Catalysed by dihydrofolate reductase: HLB42_15635.
  L-Methionine <=> Methanethiol. O-Acetyl-L-homoserine + Methanethiol <=> L-Methionine + Acetate (R00651, EC 2.5.1.49). Catalysed by O-acetylhomoserine (thiol)-lyase: HLB42_03900, HLB42_14980.
  Thiosulfate <=> Sulfite. Thiosulfate + Cyanide ion <=> Sulfite + Thiocyanate (R01931, EC 2.8.1.1). Catalysed by thiosulfate/3-mercaptopyruvate sulfurtransferase: HLB42_03195, HLB42_14270.
  Adenosine <=> Adenine. Adenosine + Orthophosphate <=> Adenine + alpha-D-Ribose 1-phosphate (R01561, EC 2.4.2.1). Catalysed by purine-nucleoside phosphorylase: deoD; purine-nucleoside/S-methyl-5'-thioadenosine phosphorylase / adenosine deaminase: pgeF.
  dATP <=> dADP. dATP + Pyruvate <=> dADP + Phosphoenolpyruvate (R01138, EC 2.7.1.40). Catalysed by pyruvate kinase: pyk.
  dADP <=> dAMP. ATP + dAMP <=> ADP + dADP (R01547, EC 2.7.4.3). Catalysed by adenylate kinase: HLB42_05545.
  dAMP <=> Deoxyadenosine. dAMP + H2O <=> Deoxyadenosine + Orthophosphate (R02088, EC 3.1.3.5). Catalysed by 5'-nucleotidase: HLB42_10525, HLB42_21060; 5'/3'-nucleotidase: surE; 5'-nucleotidase / UDP-sugar diphosphatase: HLB42_03940.
  Deoxyadenosine <=> Adenine. Deoxyadenosine + Orthophosphate <=> Adenine + 2-Deoxy-D-ribose 1-phosphate (R02557, EC 2.4.2.1). Catalysed by purine-nucleoside phosphorylase: deoD.
  Methanesulfonic acid <=> Sulfite. Methanesulfonic acid + Reduced FMN + Oxygen <=> FMN + Sulfite + H2O + Formaldehyde (R10206, EC 1.14.14.34, 1.14.14.5). Catalysed by alkanesulfonate monooxygenase: HLB42_10460.
  L-Methionine <=> Methanethiol. L-Methionine + H2O <=> Methanethiol + Ammonia + 2-Oxobutanoate (R00654, EC 4.4.1.11). Catalysed by methionine-gamma-lyase: HLB42_19960.
  Cob(I)yrinate a,c diamide <=> Adenosyl cobyrinate a,c diamide. Cob(I)yrinate a,c diamide + ATP <=> Adenosyl cobyrinate a,c diamide + Triphosphate (R05220, EC 2.5.1.17). Catalysed by cob(I)alamin adenosyltransferase: HLB42_11015; cob(I)alamin adenosyltransferase: cobO.
  Hypoxanthine <=> Adenine. Adenine + H2O <=> Hypoxanthine + Ammonia (R01244, EC 3.5.4.2). Catalysed by adenine deaminase: HLB42_00310.
  Hypoxanthine <=> Deoxyinosine. Deoxyinosine + Orthophosphate <=> Hypoxanthine + 2-Deoxy-D-ribose 1-phosphate (R02748, EC 2.4.2.1). Catalysed by purine-nucleoside phosphorylase: deoD.
  IMP <=> Hypoxanthine. IMP + Diphosphate <=> Hypoxanthine + 5-Phospho-alpha-D-ribose 1-diphosphate (R01132, EC 2.4.2.8). Catalysed by hypoxanthine phosphoribosyltransferase: hpt.
  Dimethylallyl diphosphate <=> tRNA containing 6-isopentenyladenosine. Dimethylallyl diphosphate + tRNA adenine <=> Diphosphate + tRNA containing 6-isopentenyladenosine (R01122, EC 2.5.1.75). Catalysed by tRNA dimethylallyltransferase: miaA (HLB42_03950).
  3-Methyl-2-oxobutanoic acid <=> L-Valine. L-Valine + H2O + NAD+ <=> 3-Methyl-2-oxobutanoic acid + Ammonia + NADH + H+ (R01434, EC 1.4.1.9). Catalysed by leucine dehydrogenase: HLB42_13405.
  3-Methyl-2-oxobutanoic acid <=> [Dihydrolipoyllysine-residue (2-methylpropanoyl)transferase] S-(2-methylpropanoyl)dihydrolipoyllysine. 3-Methyl-2-oxobutanoic acid + Enzyme N6-(lipoyl)lysine <=> [Dihydrolipoyllysine-residue (2-methylpropanoyl)transferase] S-(2-methylpropanoyl)dihydrolipoyllysine + CO2 (R01701, EC 1.2.4.4). Catalysed by 2-oxoisovalerate dehydrogenase E1 component subunit alpha: HLB42_16830; 2-oxoisovalerate dehydrogenase E1 component subunit beta: HLB42_16835.
  2-Oxobutanoate <=> 2-(alpha-Hydroxypropyl)thiamine diphosphate. 2-Oxobutanoate + Thiamin diphosphate <=> 2-(alpha-Hydroxypropyl)thiamine diphosphate + CO2 (R10996, EC 1.2.4.4). Catalysed by 2-oxoisovalerate dehydrogenase E1 component subunit alpha: HLB42_16830; 2-oxoisovalerate dehydrogenase E1 component subunit beta: HLB42_16835.
